# Biosynthesis of cofactors - Microcella humidisoli
KEGG pathway mhum01240
Organism: Microcella humidisoli (Prokaryotes > Bacteria > Actinomycetota > Microcella)
Projected from a reference pathway through KEGG orthologs, so not all of it need apply to this organism.
Class: Pathway map

## Riboflavin biosynthesis, plants and bacteria, GTP => riboflavin/FMN/FAD (module M00125, complete in this genome)
1) GTP => 2,5-Diamino-6-(5-phospho-D-ribosylamino)pyrimidin-4(3H)-one. GTP + 4 H2O <=> Formate + 2,5-Diamino-6-(5-phospho-D-ribosylamino)pyrimidin-4(3H)-one + 2 Orthophosphate (R00425, EC 3.5.4.25). Catalysed by 3,4-dihydroxy 2-butanone 4-phosphate synthase / GTP cyclohydrolase II: ribB (NNL39_02930).
2) 2,5-Diamino-6-(5-phospho-D-ribosylamino)pyrimidin-4(3H)-one => 5-Amino-6-(5'-phosphoribosylamino)uracil. 2,5-Diamino-6-(5-phospho-D-ribosylamino)pyrimidin-4(3H)-one + H2O <=> 5-Amino-6-(5'-phosphoribosylamino)uracil + Ammonia (R03459, EC 3.5.4.26). Catalysed by diaminohydroxyphosphoribosylaminopyrimidine deaminase / 5-amino-6-(5-phosphoribosylamino)uracil reductase: ribD (NNL39_02920).
3) 5-Amino-6-(5'-phosphoribosylamino)uracil => 5-Amino-6-(5'-phospho-D-ribitylamino)uracil. 5-Amino-6-(5'-phospho-D-ribitylamino)uracil + NADP+ <=> 5-Amino-6-(5'-phosphoribosylamino)uracil + NADPH + H+ (R03458, EC 1.1.1.193). Catalysed by diaminohydroxyphosphoribosylaminopyrimidine deaminase / 5-amino-6-(5-phosphoribosylamino)uracil reductase: ribD.
4) 5-Amino-6-(5'-phospho-D-ribitylamino)uracil => 5-Amino-6-(1-D-ribitylamino)uracil. 5-Amino-6-(5'-phospho-D-ribitylamino)uracil + H2O <=> 5-Amino-6-(1-D-ribitylamino)uracil + Orthophosphate (R07280, EC 3.1.3.104). Catalysed by 5-amino-6-(5-phospho-D-ribitylamino)uracil phosphatase: NNL39_06115.
5) New starting compound: D-Ribulose 5-phosphate => L-3,4-Dihydroxybutan-2-one 4-phosphate. D-Ribulose 5-phosphate <=> L-3,4-Dihydroxybutan-2-one 4-phosphate + Formate (R07281, EC 4.1.99.12). Catalysed by 3,4-dihydroxy 2-butanone 4-phosphate synthase / GTP cyclohydrolase II: ribB.
6) 5-Amino-6-(1-D-ribitylamino)uracil + L-3,4-Dihydroxybutan-2-one 4-phosphate => 6,7-Dimethyl-8-(D-ribityl)lumazine. 5-Amino-6-(1-D-ribitylamino)uracil + L-3,4-Dihydroxybutan-2-one 4-phosphate <=> 6,7-Dimethyl-8-(D-ribityl)lumazine + 2 H2O + Orthophosphate (R04457, EC 2.5.1.78). Catalysed by 6,7-dimethyl-8-ribityllumazine synthase: ribH (NNL39_02935).
7) 6,7-Dimethyl-8-(D-ribityl)lumazine => Riboflavin. 2 6,7-Dimethyl-8-(D-ribityl)lumazine <=> Riboflavin + 5-Amino-6-(1-D-ribitylamino)uracil (R00066, EC 2.5.1.9). Catalysed by riboflavin synthase: NNL39_02925.
8) Riboflavin => FMN. ATP + Riboflavin <=> ADP + FMN (R00549, EC 2.7.1.26). Catalysed by riboflavin kinase / FMN adenylyltransferase: NNL39_12855.
9) FMN => FAD. ATP + FMN <=> Diphosphate + FAD (R00161, EC 2.7.7.2). Catalysed by riboflavin kinase / FMN adenylyltransferase: NNL39_12855.

## Pyrimidine ribonucleotide biosynthesis, UMP => UDP/UTP,CDP/CTP (module M00052, complete in this genome)
1) UMP <=> UDP. ATP + UMP <=> ADP + UDP (R00158, EC 2.7.4.22). Catalysed by uridylate kinase: pyrH (NNL39_09000).
2) UDP <=> UTP. ATP + UDP <=> ADP + UTP (R00156, EC 2.7.4.6). Catalysed by nucleoside-diphosphate kinase: ndk (NNL39_09865).
3) UTP => CTP. ATP + UTP + Ammonia <=> ADP + Orthophosphate + CTP (R00571, EC 6.3.4.2). Catalysed by CTP synthase: NNL39_10570. Alternatively: ATP + UTP + L-Glutamine + H2O <=> ADP + Orthophosphate + CTP + L-Glutamate (R00573, EC 6.3.4.2). Catalysed by CTP synthase: NNL39_10570.
4) CTP <=> CDP. ATP + CDP <=> ADP + CTP (R00570, EC 2.7.4.6). Catalysed by nucleoside-diphosphate kinase: ndk.

## NAD biosynthesis, aspartate => quinolinate => NAD (module M00115, complete in this genome)
1) L-Aspartate => Iminoaspartate. L-Aspartate + Oxygen <=> Iminoaspartate + Hydrogen peroxide (R00481, EC 1.4.3.16). Catalysed by L-aspartate oxidase: nadB (NNL39_12680).
2) Iminoaspartate => Quinolinate. Quinolinate + 2 H2O + Orthophosphate <=> Iminoaspartate + Glycerone phosphate (R04292, EC 2.5.1.72). Catalysed by quinolinate synthase: nadA (NNL39_12685).
3) Quinolinate => Nicotinate D-ribonucleotide. Nicotinate D-ribonucleotide + Diphosphate + CO2 <=> Quinolinate + 5-Phospho-alpha-D-ribose 1-diphosphate (R03348, EC 2.4.2.19). Catalysed by nicotinate-nucleotide pyrophosphorylase (carboxylating): nadC (NNL39_12675).
4) Nicotinate D-ribonucleotide => Deamino-NAD+. ATP + Nicotinate D-ribonucleotide <=> Diphosphate + Deamino-NAD+ (R03005, EC 2.7.7.18). Catalysed by nicotinate-nucleotide adenylyltransferase: nadD (NNL39_09945).
5) Deamino-NAD+ => NAD+. ATP + Deamino-NAD+ + L-Glutamine + H2O <=> AMP + Diphosphate + NAD+ + L-Glutamate (R00257, EC 6.3.5.1). Catalysed by NAD+ synthase (glutamine-hydrolysing): NNL39_12395.

## Coenzyme A biosynthesis, pantothenate => CoA (module M00120, complete in this genome)
1) Pantothenate => D-4'-Phosphopantothenate. ATP + Pantothenate <=> ADP + D-4'-Phosphopantothenate (R03018, EC 2.7.1.33). Catalysed by type I pantothenate kinase: coaA (NNL39_06780).
2) D-4'-Phosphopantothenate => (R)-4'-Phosphopantothenoyl-L-cysteine. CTP + D-4'-Phosphopantothenate + L-Cysteine <=> CMP + Diphosphate + (R)-4'-Phosphopantothenoyl-L-cysteine (R04231, EC 6.3.2.5). Catalysed by phosphopantothenoylcysteine decarboxylase / phosphopantothenate---cysteine ligase: coaBC (NNL39_11925).
3) (R)-4'-Phosphopantothenoyl-L-cysteine => Pantetheine 4'-phosphate. (R)-4'-Phosphopantothenoyl-L-cysteine <=> Pantetheine 4'-phosphate + CO2 (R03269, EC 4.1.1.36). Catalysed by phosphopantothenoylcysteine decarboxylase / phosphopantothenate---cysteine ligase: coaBC.
4) Pantetheine 4'-phosphate => Dephospho-CoA. ATP + Pantetheine 4'-phosphate <=> Diphosphate + Dephospho-CoA (R03035, EC 2.7.7.3). Catalysed by pantetheine-phosphate adenylyltransferase: coaD (NNL39_01545).
5) Dephospho-CoA => CoA. ATP + Dephospho-CoA <=> ADP + CoA (R00130, EC 2.7.1.24). Catalysed by dephospho-CoA kinase: coaE (NNL39_11785).

## Adenine ribonucleotide biosynthesis, IMP => ADP,ATP (module M00049, complete in this genome)
1) IMP => N6-(1,2-Dicarboxyethyl)-AMP. GTP + IMP + L-Aspartate <=> GDP + Orthophosphate + N6-(1,2-Dicarboxyethyl)-AMP (R01135, EC 6.3.4.4). Catalysed by adenylosuccinate synthase: NNL39_04635.
2) N6-(1,2-Dicarboxyethyl)-AMP => AMP. N6-(1,2-Dicarboxyethyl)-AMP <=> Fumarate + AMP (R01083, EC 4.3.2.2). Catalysed by adenylosuccinate lyase: purB (NNL39_05040).
3) AMP => ADP. ATP + AMP <=> 2 ADP (R00127, EC 2.7.4.3). Catalysed by adenylate kinase: NNL39_06705.
4) ADP => ATP. ATP + NDP <=> ADP + Nucleoside triphosphate (R00331, EC 2.7.4.6). Catalysed by nucleoside-diphosphate kinase: ndk.

## Lipoic acid biosynthesis, plants and bacteria, octanoyl-ACP => dihydrolipoyl-E2/H (module M00881, complete in this genome)
1) Octanoyl-[acp] => [Lipoyl-carrier protein E2]-N6-octanoyl-L-lysine. Octanoyl-[acp] + Lipoyl-carrier protein E2 <=> [Lipoyl-carrier protein E2]-N6-octanoyl-L-lysine + Acyl-carrier protein (R12427, EC 2.3.1.181). Catalysed by lipoyl(octanoyl) transferase: lipB (NNL39_12370).
2) [Lipoyl-carrier protein E2]-N6-octanoyl-L-lysine => Enzyme N6-(dihydrolipoyl)lysine. [Lipoyl-carrier protein E2]-N6-octanoyl-L-lysine + [Fe-S] cluster scaffold protein carrying a [4Fe-4S]2+ cluster + 2 S-Adenosyl-L-methionine + 2 Reduced [2Fe-2S] ferredoxin + 8 H+ <=> Enzyme N6-(dihydrolipoyl)lysine + [Fe-S] cluster scaffold protein + 2 Hydrogen sulfide + 4 Fe2+ + 2 L-Methionine + 2 5'-Deoxyadenosine + 2 Oxidized [2Fe-2S] ferredoxin (R12423, EC 2.8.1.8). Catalysed by lipoyl synthase: lipA (NNL39_12375).
3) From the substrate of step 1: Octanoyl-[acp] => [Glycine cleavage system H]-N6-octanoyl-L-lysine. Octanoyl-[acp] + Glycine cleavage system H <=> [Glycine cleavage system H]-N6-octanoyl-L-lysine + Acyl-carrier protein (R12428, EC 2.3.1.181). Catalysed by lipoyl(octanoyl) transferase: lipB.
4) [Glycine cleavage system H]-N6-octanoyl-L-lysine => Dihydrolipoylprotein. [Glycine cleavage system H]-N6-octanoyl-L-lysine + [Fe-S] cluster scaffold protein carrying a [4Fe-4S]2+ cluster + 2 S-Adenosyl-L-methionine + 2 Reduced [2Fe-2S] ferredoxin + 8 H+ <=> Dihydrolipoylprotein + [Fe-S] cluster scaffold protein + 2 Hydrogen sulfide + 4 Fe2+ + 2 L-Methionine + 2 5'-Deoxyadenosine + 2 Oxidized [2Fe-2S] ferredoxin (R12424, EC 2.8.1.8). Catalysed by lipoyl synthase: lipA.

## Heme biosynthesis, plants and bacteria, glutamate => heme (module M00121, partly present)
1) L-Glutamate => L-Glutamyl-tRNA(Glu). tRNA(Glu) + L-Glutamate + ATP <=> L-Glutamyl-tRNA(Glu) + Diphosphate + AMP (R05578, EC 6.1.1.17). Catalysed by glutamyl-tRNA synthetase: gltX (NNL39_01695).
2) L-Glutamyl-tRNA(Glu) => (S)-4-Amino-5-oxopentanoate. L-Glutamyl-tRNA(Glu) + NADPH + H+ <=> (S)-4-Amino-5-oxopentanoate + tRNA(Glu) + NADP+ (R04109, EC 1.2.1.70). Catalysed by glutamyl-tRNA reductase: NNL39_05460.
3) (S)-4-Amino-5-oxopentanoate => 5-Aminolevulinate. 5-Aminolevulinate <=> (S)-4-Amino-5-oxopentanoate (R02272, EC 5.4.3.8). Catalysed by glutamate-1-semialdehyde 2,1-aminomutase: NNL39_02270, NNL39_05495.
4) 5-Aminolevulinate => Porphobilinogen. 2 5-Aminolevulinate <=> Porphobilinogen + 2 H2O (R00036, EC 4.2.1.24). Catalysed by porphobilinogen synthase: hemB (NNL39_05490).
5) Porphobilinogen => Hydroxymethylbilane. 4 Porphobilinogen + H2O <=> Hydroxymethylbilane + 4 Ammonia (R00084, EC 2.5.1.61). Catalysed by hydroxymethylbilane synthase: hemC (NNL39_05485).
6) Hydroxymethylbilane => Uroporphyrinogen III. Hydroxymethylbilane <=> Uroporphyrinogen III + H2O (R03165, EC 4.2.1.75). Catalysed by uroporphyrinogen III methyltransferase / synthase: NNL39_05540.
7) Uroporphyrinogen III => Coproporphyrinogen III. Uroporphyrinogen III <=> Coproporphyrinogen III + 4 CO2 (R03197, EC 4.1.1.37). Catalysed by uroporphyrinogen decarboxylase: hemE (NNL39_05465).
8) Coproporphyrinogen III => Protoporphyrinogen IX. Reaction R03220 or R06895. No gene is listed for this step.
9) Protoporphyrinogen IX => Protoporphyrin. Protoporphyrinogen IX + 3 Oxygen <=> Protoporphyrin + 3 Hydrogen peroxide (R03222, EC 1.3.3.4). Catalysed by protoporphyrinogen/coproporphyrinogen III oxidase: NNL39_05470.
10) Protoporphyrin => Heme. Protoporphyrin + Fe2+ <=> Heme + 2 H+ (R00310, EC 4.98.1.1). Catalysed by protoporphyrin/coproporphyrin ferrochelatase: NNL39_05480.

## Heme biosynthesis, bacteria, glutamyl-tRNA => coproporphyrin III => heme (module M00926, partly present)
1) L-Glutamyl-tRNA(Glu) => (S)-4-Amino-5-oxopentanoate. Reaction R04109 (NNL39_05460), as in step 2 of module M00121.
2) (S)-4-Amino-5-oxopentanoate => 5-Aminolevulinate. Reaction R02272 (NNL39_02270, NNL39_05495), as in step 3 of module M00121.
3) 5-Aminolevulinate => Porphobilinogen. Reaction R00036 (hemB), as in step 4 of module M00121.
4) Porphobilinogen => Hydroxymethylbilane. Reaction R00084 (hemC), as in step 5 of module M00121.
5) Hydroxymethylbilane => Uroporphyrinogen III. Reaction R03165 (NNL39_05540), as in step 6 of module M00121.
6) Uroporphyrinogen III => Coproporphyrinogen III. Reaction R03197 (hemE), as in step 7 of module M00121.
7) Coproporphyrinogen III => Coproporphyrin III. Coproporphyrinogen III + 3 Oxygen <=> Coproporphyrin III + 3 Hydrogen peroxide (R04178, EC 1.3.3.15). Catalysed by protoporphyrinogen/coproporphyrinogen III oxidase: NNL39_05470.
8) Coproporphyrin III => Fe-coproporphyrin III. Fe-coproporphyrin III + 2 H+ <=> Coproporphyrin III + Fe2+ (R11329, EC 4.99.1.9). Catalysed by protoporphyrin/coproporphyrin ferrochelatase: NNL39_05480.
9) Fe-coproporphyrin III => Heme. Reaction R11522. No gene is listed for this step.

## Menaquinone biosynthesis, chorismate (+ polyprenyl-PP) => menaquinol (module M00116, partly present)
1) Chorismate <=> Isochorismate (R01717, EC 5.4.4.2). Catalysed by menaquinone-specific isochorismate synthase: NNL39_03865.
2) Isochorismate => 2-Succinyl-5-enolpyruvyl-6-hydroxy-3-cyclohexene-1-carboxylate. Isochorismate + 2-Oxoglutarate <=> 2-Succinyl-5-enolpyruvyl-6-hydroxy-3-cyclohexene-1-carboxylate + CO2 (R08165, EC 2.2.1.9). Catalysed by 2-succinyl-5-enolpyruvyl-6-hydroxy-3-cyclohexene-1-carboxylate synthase: menD (NNL39_03875).
3) 2-Succinyl-5-enolpyruvyl-6-hydroxy-3-cyclohexene-1-carboxylate => (1R,6R)-6-Hydroxy-2-succinylcyclohexa-2,4-diene-1-carboxylate. Reaction R08166. No gene is listed for this step.
4) (1R,6R)-6-Hydroxy-2-succinylcyclohexa-2,4-diene-1-carboxylate => 2-Succinylbenzoate. 2-Succinylbenzoate + H2O <=> (1R,6R)-6-Hydroxy-2-succinylcyclohexa-2,4-diene-1-carboxylate (R04031, EC 4.2.1.113). Catalysed by o-succinylbenzoate synthase: NNL39_03940.
5) 2-Succinylbenzoate => 2-Succinylbenzoyl-CoA. ATP + 2-Succinylbenzoate + CoA <=> AMP + Diphosphate + 2-Succinylbenzoyl-CoA (R04030, EC 6.2.1.26). Catalysed by o-succinylbenzoate---CoA ligase: NNL39_03915.
6) 2-Succinylbenzoyl-CoA => 1,4-Dihydroxy-2-naphthoyl-CoA. 2-Succinylbenzoyl-CoA <=> 1,4-Dihydroxy-2-naphthoyl-CoA + H2O (R07263, EC 4.1.3.36). Catalysed by naphthoate synthase: NNL39_03935.
7) 1,4-Dihydroxy-2-naphthoyl-CoA => 1,4-Dihydroxy-2-naphthoate. Reaction R07262. No gene is listed for this step.
8) 1,4-Dihydroxy-2-naphthoate + all-trans-Polyprenyl diphosphate => Demethylmenaquinol. all-trans-Polyprenyl diphosphate + 1,4-Dihydroxy-2-naphthoate <=> Demethylmenaquinol + Diphosphate + CO2 (R10757, EC 2.5.1.74). Catalysed by 1,4-dihydroxy-2-naphthoate polyprenyltransferase: NNL39_03910.
9) Demethylmenaquinol => Menaquinol. Demethylmenaquinol + S-Adenosyl-L-methionine <=> Menaquinol + S-Adenosyl-L-homocysteine (R09736, EC 2.1.1.163). Catalysed by demethylmenaquinone methyltransferase / 2-methoxy-6-polyprenyl-1,4-benzoquinol methylase: NNL39_03860.

## De novo pyrimidine biosynthesis, glutamine (+ PRPP) => UMP (module M00051, partly present)
1) L-Glutamine => Carbamoyl phosphate. 2 ATP + L-Glutamine + HCO3- + H2O <=> 2 ADP + Orthophosphate + L-Glutamate + Carbamoyl phosphate (R00575, EC 6.3.5.5). Catalysed by carbamoyl-phosphate synthase large subunit: carB (NNL39_11945); carbamoyl-phosphate synthase small subunit: carA (NNL39_11950).
2) Carbamoyl phosphate => N-Carbamoyl-L-aspartate. Carbamoyl phosphate + L-Aspartate <=> Orthophosphate + N-Carbamoyl-L-aspartate (R01397, EC 2.1.3.2). Catalysed by aspartate carbamoyltransferase catalytic subunit: NNL39_11965.
3) N-Carbamoyl-L-aspartate => (S)-Dihydroorotate. (S)-Dihydroorotate + H2O <=> N-Carbamoyl-L-aspartate (R01993, EC 3.5.2.3). Catalysed by dihydroorotase: NNL39_01485, NNL39_11960.
4) (S)-Dihydroorotate => Orotate. (S)-Dihydroorotate + Quinone <=> Orotate + Hydroquinone (R01868, EC 1.3.5.2). Catalysed by dihydroorotate dehydrogenase: NNL39_11205.
5) Orotate + 5-Phospho-alpha-D-ribose 1-diphosphate => Orotidine 5'-phosphate. Orotidine 5'-phosphate + Diphosphate <=> Orotate + 5-Phospho-alpha-D-ribose 1-diphosphate (R01870, EC 2.4.2.10). Catalysed by orotate phosphoribosyltransferase: pyrE (NNL39_04700).
6) Orotidine 5'-phosphate => UMP. Orotidine 5'-phosphate <=> UMP + CO2 (R00965, EC 4.1.1.23). Catalysed by orotidine-5'-phosphate decarboxylase: pyrF (NNL39_11940).

## NAD biosynthesis, tryptophan => quinolinate => NAD (module M00912, partly present)
1) L-Tryptophan => L-Formylkynurenine. L-Tryptophan + Oxygen <=> L-Formylkynurenine (R00678, EC 1.13.11.11). Catalysed by tryptophan 2,3-dioxygenase: NNL39_07700.
2) L-Formylkynurenine => L-Kynurenine. Reaction R01959. No gene is listed for this step.
3) L-Kynurenine => 3-Hydroxy-L-kynurenine. Reaction R01960. No gene is listed for this step.
4) 3-Hydroxy-L-kynurenine => 3-Hydroxyanthranilate. 3-Hydroxy-L-kynurenine + H2O <=> 3-Hydroxyanthranilate + L-Alanine (R02668, EC 3.7.1.3). Catalysed by kynureninase: NNL39_05670.
5) 3-Hydroxyanthranilate => 2-Amino-3-carboxymuconate semialdehyde. Reaction R02665. No gene is listed for this step.
6) 2-Amino-3-carboxymuconate semialdehyde => Quinolinate. Quinolinate + H2O <=> 2-Amino-3-carboxymuconate semialdehyde (R04293). Non-enzymatic.
7) Quinolinate => Nicotinate D-ribonucleotide. Reaction R03348 (nadC), as in step 3 of module M00115.
8) Nicotinate D-ribonucleotide => Deamino-NAD+. Reaction R03005 (nadD), as in step 4 of module M00115.
9) Deamino-NAD+ => NAD+. Reaction R00257 (NNL39_12395), as in step 5 of module M00115.

## Pantothenate biosynthesis, valine/L-aspartate => pantothenate (module M00119, partly present)
1) L-Valine <=> 3-Methyl-2-oxobutanoic acid. L-Valine + 2-Oxoglutarate <=> 3-Methyl-2-oxobutanoic acid + L-Glutamate (R01214, EC 2.6.1.42). Catalysed by branched-chain amino acid aminotransferase: NNL39_08470.
2) 3-Methyl-2-oxobutanoic acid => 2-Dehydropantoate. 5,10-Methylenetetrahydrofolate + 3-Methyl-2-oxobutanoic acid + H2O <=> Tetrahydrofolate + 2-Dehydropantoate (R01226, EC 2.1.2.11). Catalysed by 3-methyl-2-oxobutanoate hydroxymethyltransferase: panB (NNL39_12405).
3) 2-Dehydropantoate => (R)-Pantoate. (R)-Pantoate + NADP+ <=> 2-Dehydropantoate + NADPH + H+ (R02472, EC 1.1.1.169). Catalysed by 2-dehydropantoate 2-reductase: NNL39_03070, NNL39_03140, NNL39_12805.
4) New starting compound: L-Aspartate => beta-Alanine. Reaction R00489. No gene is listed for this step.
5) (R)-Pantoate + beta-Alanine => Pantothenate. ATP + (R)-Pantoate + beta-Alanine <=> AMP + Diphosphate + Pantothenate (R02473, EC 6.3.2.1). Catalysed by pantoate--beta-alanine ligase: panC (NNL39_04125).

## C1-unit interconversion, prokaryotes (module M00140, partly present)
1) Tetrahydrofolate => 5,10-Methylenetetrahydrofolate. 5,10-Methylenetetrahydrofolate + Glycine + H2O <=> Tetrahydrofolate + L-Serine (R00945, EC 2.1.2.1). Catalysed by glycine hydroxymethyltransferase: NNL39_07160.
2) 5,10-Methylenetetrahydrofolate <=> 5,10-Methenyltetrahydrofolate. 5,10-Methylenetetrahydrofolate + NADP+ <=> 5,10-Methenyltetrahydrofolate + NADPH (R01220, EC 1.5.1.5). Catalysed by methylenetetrahydrofolate dehydrogenase (NADP+) / methenyltetrahydrofolate cyclohydrolase: NNL39_07165.
3) 5,10-Methenyltetrahydrofolate <=> 10-Formyltetrahydrofolate. 5,10-Methenyltetrahydrofolate + H2O <=> 10-Formyltetrahydrofolate + H+ (R01655, EC 3.5.4.9). Catalysed by methylenetetrahydrofolate dehydrogenase (NADP+) / methenyltetrahydrofolate cyclohydrolase: NNL39_07165.
4) 10-Formyltetrahydrofolate => Tetrahydrofolate. Reaction R00943. No gene is listed for this step.

## Further reactions
Uroporphyrinogen III => Precorrin 2. 2 S-Adenosyl-L-methionine + Uroporphyrinogen III <=> 2 S-Adenosyl-L-homocysteine + Precorrin 2 (R03194, EC 2.1.1.107). Catalysed by uroporphyrinogen III methyltransferase / synthase: NNL39_05540.
Malonyl-[acp] methyl ester => 3-Ketoglutaryl-[acp] methyl ester. Malonyl-[acp] methyl ester + Malonyl-[acyl-carrier protein] <=> 3-Ketoglutaryl-[acp] methyl ester + CO2 + Acyl-carrier protein (R10115, EC 2.3.1.179). Catalysed by 3-oxoacyl-[acyl-carrier-protein] synthase II: NNL39_12540.
3-Ketoglutaryl-[acp] methyl ester => 3-Hydroxyglutaryl-[acp] methyl ester. 3-Ketoglutaryl-[acp] methyl ester + NADPH + H+ <=> 3-Hydroxyglutaryl-[acp] methyl ester + NADP+ (R10116, EC 1.1.1.100). Catalysed by 3-oxoacyl-[acyl-carrier protein] reductase: NNL39_00020, NNL39_04475, NNL39_05385, fabG (NNL39_11635), NNL39_12925.
Glutaryl-[acp] methyl ester => 3-Ketopimeloyl-[acp] methyl ester. Glutaryl-[acp] methyl ester + Malonyl-[acyl-carrier protein] <=> 3-Ketopimeloyl-[acp] methyl ester + CO2 + Acyl-carrier protein (R10119, EC 2.3.1.179). Catalysed by 3-oxoacyl-[acyl-carrier-protein] synthase II: NNL39_12540.
3-Ketopimeloyl-[acp] methyl ester => 3-Hydroxypimeloyl-[acp] methyl ester. 3-Ketopimeloyl-[acp] methyl ester + NADPH + H+ <=> 3-Hydroxypimeloyl-[acp] methyl ester + NADP+ (R10120, EC 1.1.1.100). Catalysed by 3-oxoacyl-[acyl-carrier protein] reductase: NNL39_00020, NNL39_04475, NNL39_05385, fabG, NNL39_12925.
Thiamin monophosphate => Thiamin diphosphate. ATP + Thiamin monophosphate <=> ADP + Thiamin diphosphate (R00617, EC 2.7.4.16). Catalysed by thiamine-monophosphate kinase: thiL (NNL39_01580).
2-Methoxy-6-all-trans-polyprenyl-1,4-benzoquinol => 5-Methoxy-2-methyl-3-(all-trans-polyprenyl)benzene-1,4-diol. S-Adenosyl-L-methionine + 2-Methoxy-6-all-trans-polyprenyl-1,4-benzoquinol <=> S-Adenosyl-L-homocysteine + 5-Methoxy-2-methyl-3-(all-trans-polyprenyl)benzene-1,4-diol (R09737, EC 2.1.1.201). Catalysed by demethylmenaquinone methyltransferase / 2-methoxy-6-polyprenyl-1,4-benzoquinol methylase: NNL39_03860.
D-Fructose 6-phosphate => D-Mannose 6-phosphate. D-Mannose 6-phosphate <=> D-Fructose 6-phosphate (R00772, EC 5.3.1.8). Catalysed by mannose-6-phosphate isomerase: manA (NNL39_02485).
6-(Hydroxymethyl)-7,8-dihydropterin => Dihydropteroate. 6-(Hydroxymethyl)-7,8-dihydropterin + 4-Aminobenzoate <=> Dihydropteroate + H2O (R03066, EC 2.5.1.15). Catalysed by dihydropteroate synthase: folP (NNL39_04155).
6-Hydroxymethyl-7,8-dihydropterin diphosphate => Dihydropteroate. 6-Hydroxymethyl-7,8-dihydropterin diphosphate + 4-Aminobenzoate <=> Diphosphate + Dihydropteroate (R03067, EC 2.5.1.15). Catalysed by dihydropteroate synthase: folP.
Dihydropteroate => Dihydrofolate. ATP + Dihydropteroate + L-Glutamate <=> ADP + Orthophosphate + Dihydrofolate (R02237, EC 6.3.2.12, 6.3.2.17). Catalysed by dihydrofolate synthase / folylpolyglutamate synthase: NNL39_09855, NNL39_11450.
D-Glucose 1-phosphate => UDP-glucose. UTP + D-Glucose 1-phosphate <=> Diphosphate + UDP-glucose (R00289, EC 2.7.7.9). Catalysed by UTP--glucose-1-phosphate uridylyltransferase: galU (NNL39_07800).
UDP-glucose => UDP-glucuronate. UDP-glucose + H2O + 2 NAD+ <=> UDP-glucuronate + 2 NADH + 2 H+ (R00286, EC 1.1.1.22). Catalysed by UDPglucose 6-dehydrogenase: NNL39_02685.
2-Oxo-3-hydroxy-4-phosphobutanoate <=> O-Phospho-4-hydroxy-L-threonine. O-Phospho-4-hydroxy-L-threonine + 2-Oxoglutarate <=> 2-Oxo-3-hydroxy-4-phosphobutanoate + L-Glutamate (R05085, EC 2.6.1.52). Catalysed by phosphoserine aminotransferase: serC (NNL39_07405).
Pyridoxine phosphate => Pyridoxal phosphate. Pyridoxine phosphate + Oxygen <=> Hydrogen peroxide + Pyridoxal phosphate (R00278, EC 1.4.3.5). Catalysed by pyridoxamine 5'-phosphate oxidase: NNL39_09730, pdxH (NNL39_09985).
(2S)-2-Phospholactate => (2S)-Lactyl-2-diphospho-5'-guanosine. (2S)-2-Phospholactate + GTP <=> (2S)-Lactyl-2-diphospho-5'-guanosine + Diphosphate (R09397, EC 2.7.7.68). Catalysed by 2-phospho-L-lactate/phosphoenolpyruvate guanylyltransferase: cofC (NNL39_01315), cofC (NNL39_01410).
(2S)-Lactyl-2-diphospho-5'-guanosine + 7,8-Didemethyl-8-hydroxy-5-deazariboflavin => Coenzyme F420-0. 7,8-Didemethyl-8-hydroxy-5-deazariboflavin + (2S)-Lactyl-2-diphospho-5'-guanosine <=> Coenzyme F420-0 + GMP (R09398, EC 2.7.8.28). Catalysed by LPPG:FO 2-phospho-L-lactate transferase: cofD (NNL39_01300).
3-Aminopropanal => beta-Alanine. 3-Aminopropanal + NAD+ + H2O <=> beta-Alanine + NADH + H+ (R00904, EC 1.2.1.3). Catalysed by aldehyde dehydrogenase (NAD+): NNL39_08035, NNL39_12815.
D-Ribose 5-phosphate + D-Glyceraldehyde 3-phosphate + L-Glutamine => Pyridoxal phosphate. D-Ribose 5-phosphate + D-Glyceraldehyde 3-phosphate + L-Glutamine <=> Pyridoxal phosphate + L-Glutamate + 3 H2O + Orthophosphate (R10089, EC 4.3.3.6). Catalysed by pyridoxal 5'-phosphate synthase pdxS subunit: pdxS (NNL39_12120); pyridoxal 5'-phosphate synthase pdxT subunit: pdxT (NNL39_12115).
Chorismate => 4-Amino-4-deoxychorismate. Chorismate + L-Glutamine <=> 4-Amino-4-deoxychorismate + L-Glutamate (R01716, EC 2.6.1.85). Catalysed by para-aminobenzoate synthetase component II: NNL39_05265; para-aminobenzoate synthetase: NNL39_00095.
4-Amino-4-deoxychorismate => 4-Aminobenzoate. 4-Amino-4-deoxychorismate <=> 4-Aminobenzoate + Pyruvate (R05553, EC 4.1.3.38). Catalysed by 4-amino-4-deoxychorismate lyase: NNL39_00325.
Phylloquinone => Phylloquinol. Phylloquinone + NADH + H+ <=> Phylloquinol + NAD+ (R03816, EC 1.6.5.2). Catalysed by NAD(P)H dehydrogenase (quinone): NNL39_09815; NAD(P)H dehydrogenase (quinone): NNL39_09565.
Heme => Heme O. Heme + H2O + trans,trans-Farnesyl diphosphate <=> Heme O + Diphosphate (R07411, EC 2.5.1.141). Catalysed by heme o synthase: NNL39_11695.
Heme O => Heme A. Heme O + H2O + 2 Acceptor <=> Heme A + 2 Reduced acceptor (R07412, EC 1.17.99.9). Catalysed by heme a synthase: NNL39_11690.
GTP => 7,8-Dihydroneopterin 3'-triphosphate. GTP + H2O <=> 7,8-Dihydroneopterin 3'-triphosphate + Formate (R00424, EC 3.5.4.16). Catalysed by GTP cyclohydrolase IA: NNL39_04160.
Menaquinone => Menaquinol. Menaquinone + H+ + NADH <=> Menaquinol + NAD+ (R02964, EC 1.6.5.2). Catalysed by NAD(P)H dehydrogenase (quinone): NNL39_09815; NAD(P)H dehydrogenase (quinone): NNL39_09565.
NAD+ => NADP+. ATP + NAD+ <=> ADP + NADP+ (R00104, EC 2.7.1.23). Catalysed by NAD+ kinase: NNL39_10555.
Tetrahydrofolate <=> THF-L-glutamate. ATP + Tetrahydrofolate + L-Glutamate <=> ADP + Orthophosphate + THF-L-glutamate (R00942, EC 6.3.2.17). Catalysed by dihydrofolate synthase / folylpolyglutamate synthase: NNL39_09855, NNL39_11450.
Enzyme N6-(dihydrolipoyl)lysine <=> Enzyme N6-(lipoyl)lysine. Enzyme N6-(dihydrolipoyl)lysine + NAD+ <=> Enzyme N6-(lipoyl)lysine + NADH + H+ (R07618, EC 1.8.1.4). Catalysed by dihydrolipoyl dehydrogenase: lpdA (NNL39_12345).
Pyridoxal <=> Pyridoxal phosphate. ATP + Pyridoxal <=> ADP + Pyridoxal phosphate (R00174, EC 2.7.1.35). Catalysed by pyridoxine kinase: pdxY (NNL39_12130).
L-Methionine => S-Adenosyl-L-methionine. Orthophosphate + Diphosphate + S-Adenosyl-L-methionine <=> ATP + L-Methionine + H2O (R00177, EC 2.5.1.6). Catalysed by S-adenosylmethionine synthetase: metK (NNL39_11920).
Nicotinamide => Nicotinate. Nicotinamide + H2O <=> Nicotinate + Ammonia (R01268, EC 3.5.1.19). Catalysed by nicotinamidase/pyrazinamidase: NNL39_02970.
Nicotinate => Nicotinate D-ribonucleotide. Nicotinate D-ribonucleotide + Diphosphate + ADP + Orthophosphate <=> Nicotinate + 5-Phospho-alpha-D-ribose 1-diphosphate + ATP + H2O + H+ (R01724, EC 6.3.4.21). Catalysed by nicotinate phosphoribosyltransferase: NNL39_01200.
Pyridoxine <=> Pyridoxine phosphate. ATP + Pyridoxine <=> ADP + Pyridoxine phosphate (R01909, EC 2.7.1.35). Catalysed by pyridoxine kinase: pdxY.
L-Cysteine => [Enzyme]-S-sulfanylcysteine. [Enzyme]-cysteine + L-Cysteine <=> [Enzyme]-S-sulfanylcysteine + L-Alanine (R07460, EC 2.8.1.7). Catalysed by cysteine desulfurase: NNL39_09090, NNL39_12670.
Octanoic acid => [Lipoyl-carrier protein E2]-N6-octanoyl-L-lysine. ATP + Octanoic acid + Lipoyl-carrier protein E2 <=> [Lipoyl-carrier protein E2]-N6-octanoyl-L-lysine + AMP + Diphosphate (R12429, EC 6.3.1.20). Catalysed by lipoate---protein ligase: NNL39_05995.
THF-polyglutamate <=> THF-polyglutamate. ATP + THF-polyglutamate(n) + L-Glutamate <=> ADP + Orthophosphate + THF-polyglutamate(n+1) (R04241, EC 6.3.2.17). Catalysed by dihydrofolate synthase / folylpolyglutamate synthase: NNL39_09855, NNL39_11450.

## Other genes on the map
folK (NNL39_04150): 2-amino-4-hydroxy-6-hydroxymethyldihydropteridine diphosphokinase [K00950; EC 2.7.6.3]

## Modules complete in this genome
Riboflavin biosynthesis, plants and bacteria, GTP => riboflavin/FMN/FAD (M00125)
Adenine ribonucleotide biosynthesis, IMP => ADP,ATP (M00049)
Pyrimidine ribonucleotide biosynthesis, UMP => UDP/UTP,CDP/CTP (M00052)
NAD biosynthesis, aspartate => quinolinate => NAD (M00115)
Coenzyme A biosynthesis, pantothenate => CoA (M00120)
Lipoic acid biosynthesis, plants and bacteria, octanoyl-ACP => dihydrolipoyl-E2/H (M00881)
Pyridoxal phosphate biosynthesis, R5P + glyceraldehyde-3P + glutamine => pyridoxal-P (M00916)
